diethylphosphate degradation in an organism or community that the file does not name
Subsystem of MAGs_co_7478 (ParkinsonLab/ChickenGIT_modeling), a genome-scale metabolic model of an organism or community that the file does not name. It holds 5 reactions and 1 gene.

1. Glycerone phosphate phosphohydrolase (alkaline optimum), EC 3.1.3.2
   H2O + Glycerone-phosphate => Phosphate + Glycerone  (cytosol)
   Genes: MAGs_co_7478_fna59_612_1934

2. thiamin monophosphate phosphohydrolase, EC 3.1.3.2
   H2O + Thiamine phosphate => Phosphate + Thiamin  (cytosol)
   Genes: MAGs_co_7478_fna59_612_1934

3. 4-Nitrophenyl phosphate phosphohydrolase, EC 3.1.3.2
   H2O + 4-Nitrophenyl phosphate => Phosphate + PNP  (cytosol)
   Genes: MAGs_co_7478_fna59_612_1934

4. 2-Amino-4-hydroxy-6-(erythro-1,2,3-trihydroxypropyl) dihydropteridine triphosphate phosphohydrolase (alkaline optimum), EC 3.1.3.2, 3.1.3.1
   3 H2O + 7,8-Dihydroneopterin 3'-triphosphate => 3 Phosphate + 2 H+ + Dihydroneopterin  (cytosol)
   Genes: MAGs_co_7478_fna59_612_1934

5. alkaline phosphatase, EC 3.1.3.2, 3.1.3.1
   H2O + ethylphosphate => Phosphate + Ethanol  (cytosol)
   Genes: MAGs_co_7478_fna59_612_1934